# Biosynthesis of secondary metabolites - Roseimicrobium sp. ORNL1 (part 1 of 3)
KEGG pathway roo01110
Organism: Roseimicrobium sp. ORNL1 (Prokaryotes > Bacteria > Verrucomicrobiota > Roseimicrobium)
Projected from a reference pathway through KEGG orthologs, so not all of it need apply to this organism.
Class: Pathway map

[Valine/isoleucine biosynthesis, pyruvate => valine / 2-oxobutanoate => isoleucine (module M00019, complete in this genome)]
(1) Pyruvate <=> (S)-2-Acetolactate. (S)-2-Acetolactate + CO2 <=> 2 Pyruvate (R00226, EC 2.2.1.6). Catalysed by acetolactate synthase I/II/III large subunit: ilvB (G5S37_23435); acetolactate synthase I/III small subunit: ilvN (G5S37_23430).
(2) (S)-2-Acetolactate <=> 3-Hydroxy-3-methyl-2-oxobutanoic acid (R05071, EC 1.1.1.86). Catalysed by ketol-acid reductoisomerase: ilvC (G5S37_00750).
(3) 3-Hydroxy-3-methyl-2-oxobutanoic acid <=> (R)-2,3-Dihydroxy-3-methylbutanoate. (R)-2,3-Dihydroxy-3-methylbutanoate + NADP+ <=> 3-Hydroxy-3-methyl-2-oxobutanoic acid + NADPH + H+ (R04440, EC 1.1.1.86). Catalysed by ketol-acid reductoisomerase: ilvC.
Alternative to steps 2-3: (S)-2-Acetolactate => (R)-2,3-Dihydroxy-3-methylbutanoate. (R)-2,3-Dihydroxy-3-methylbutanoate + NADP+ <=> (S)-2-Acetolactate + NADPH + H+ (R04439, EC 1.1.1.86). Catalysed by ketol-acid reductoisomerase: ilvC.
(4) (R)-2,3-Dihydroxy-3-methylbutanoate <=> 3-Methyl-2-oxobutanoic acid. (R)-2,3-Dihydroxy-3-methylbutanoate <=> 3-Methyl-2-oxobutanoic acid + H2O (R04441, EC 4.2.1.9). Catalysed by dihydroxy-acid dehydratase: ilvD (G5S37_27670), ilvD (G5S37_31650).
(5) 3-Methyl-2-oxobutanoic acid <=> L-Valine. L-Valine + 2-Oxoglutarate <=> 3-Methyl-2-oxobutanoic acid + L-Glutamate (R01214, EC 2.6.1.42). Catalysed by branched-chain amino acid aminotransferase: G5S37_05860, ilvE (G5S37_26465).
(6) New starting compound: 2-Oxobutanoate <=> (S)-2-Aceto-2-hydroxybutanoate. Pyruvate + 2-Oxobutanoate <=> (S)-2-Aceto-2-hydroxybutanoate + CO2 (R08648, EC 2.2.1.6). Catalysed by acetolactate synthase I/II/III large subunit: ilvB; acetolactate synthase I/III small subunit: ilvN.
(7) (S)-2-Aceto-2-hydroxybutanoate <=> (R)-3-Hydroxy-3-methyl-2-oxopentanoate (R05069, EC 1.1.1.86). Catalysed by ketol-acid reductoisomerase: ilvC.
(8) (R)-3-Hydroxy-3-methyl-2-oxopentanoate <=> (R)-2,3-Dihydroxy-3-methylpentanoate. (R)-2,3-Dihydroxy-3-methylpentanoate + NADP+ <=> (R)-3-Hydroxy-3-methyl-2-oxopentanoate + NADPH + H+ (R05068, EC 1.1.1.86). Catalysed by ketol-acid reductoisomerase: ilvC.
(9) (R)-2,3-Dihydroxy-3-methylpentanoate <=> (S)-3-Methyl-2-oxopentanoic acid. (R)-2,3-Dihydroxy-3-methylpentanoate <=> (S)-3-Methyl-2-oxopentanoic acid + H2O (R05070, EC 4.2.1.9). Catalysed by dihydroxy-acid dehydratase: ilvD.
(10) (S)-3-Methyl-2-oxopentanoic acid <=> L-Isoleucine. L-Isoleucine + 2-Oxoglutarate <=> (S)-3-Methyl-2-oxopentanoic acid + L-Glutamate (R02199, EC 2.6.1.42). Catalysed by branched-chain amino acid aminotransferase: G5S37_05860, ilvE.

[Lysine biosynthesis, DAP aminotransferase pathway, aspartate => lysine (module M00527, complete in this genome)]
(1) L-Aspartate <=> 4-Phospho-L-aspartate. ATP + L-Aspartate <=> ADP + 4-Phospho-L-aspartate (R00480, EC 2.7.2.4). Catalysed by aspartate kinase: G5S37_03805, G5S37_28170.
(2) 4-Phospho-L-aspartate <=> L-Aspartate 4-semialdehyde. L-Aspartate 4-semialdehyde + Orthophosphate + NADP+ <=> 4-Phospho-L-aspartate + NADPH + H+ (R02291, EC 1.2.1.11). Catalysed by aspartate-semialdehyde dehydrogenase: G5S37_29985.
(3) L-Aspartate 4-semialdehyde <=> (2S,4S)-4-Hydroxy-2,3,4,5-tetrahydrodipicolinate. L-Aspartate 4-semialdehyde + Pyruvate <=> (2S,4S)-4-Hydroxy-2,3,4,5-tetrahydrodipicolinate + H2O (R10147, EC 4.3.3.7). Catalysed by 4-hydroxy-tetrahydrodipicolinate synthase: G5S37_18745.
(4) (2S,4S)-4-Hydroxy-2,3,4,5-tetrahydrodipicolinate <=> 2,3,4,5-Tetrahydrodipicolinate. 2,3,4,5-Tetrahydrodipicolinate + NAD+ + H2O <=> (2S,4S)-4-Hydroxy-2,3,4,5-tetrahydrodipicolinate + NADH + H+ (R04198, EC 1.17.1.8). Catalysed by 4-hydroxy-tetrahydrodipicolinate reductase: G5S37_18750. Alternatively: 2,3,4,5-Tetrahydrodipicolinate + NADP+ + H2O <=> (2S,4S)-4-Hydroxy-2,3,4,5-tetrahydrodipicolinate + NADPH + H+ (R04199, EC 1.17.1.8). Catalysed by 4-hydroxy-tetrahydrodipicolinate reductase: G5S37_18750.
(5) 2,3,4,5-Tetrahydrodipicolinate <=> LL-2,6-Diaminoheptanedioate. LL-2,6-Diaminoheptanedioate + 2-Oxoglutarate <=> 2,3,4,5-Tetrahydrodipicolinate + L-Glutamate + H2O (R07613, EC 2.6.1.83). Catalysed by LL-diaminopimelate aminotransferase: G5S37_05075.
(6) LL-2,6-Diaminoheptanedioate <=> meso-2,6-Diaminoheptanedioate (R02735, EC 5.1.1.7). Catalysed by diaminopimelate epimerase: G5S37_18735.
(7) meso-2,6-Diaminoheptanedioate <=> L-Lysine. meso-2,6-Diaminoheptanedioate <=> L-Lysine + CO2 (R00451, EC 4.1.1.20). Catalysed by diaminopimelate decarboxylase: lysA (G5S37_16170).

[Threonine biosynthesis, aspartate => homoserine => threonine (module M00018, complete in this genome)]
(1) L-Aspartate <=> 4-Phospho-L-aspartate. Reaction R00480 (G5S37_03805, G5S37_28170), as in step 1 of module M00527.
(2) 4-Phospho-L-aspartate <=> L-Aspartate 4-semialdehyde. Reaction R02291 (G5S37_29985), as in step 2 of module M00527.
(3) L-Aspartate 4-semialdehyde <=> L-Homoserine. L-Homoserine + NAD+ <=> L-Aspartate 4-semialdehyde + NADH + H+ (R01773, EC 1.1.1.3). Catalysed by homoserine dehydrogenase: G5S37_31350. Alternatively: L-Homoserine + NADP+ <=> L-Aspartate 4-semialdehyde + NADPH + H+ (R01775, EC 1.1.1.3). Catalysed by homoserine dehydrogenase: G5S37_31350.
(4) L-Homoserine <=> O-Phospho-L-homoserine. ATP + L-Homoserine <=> ADP + O-Phospho-L-homoserine (R01771, EC 2.7.1.39). Catalysed by homoserine kinase: thrB (G5S37_26140).
(5) O-Phospho-L-homoserine <=> L-Threonine. O-Phospho-L-homoserine + H2O <=> L-Threonine + Orthophosphate (R01466, EC 4.2.3.1). Catalysed by threonine synthase: G5S37_08620.

[Lycopene biosynthesis, geranylgeranyl-PP => lycopene (module M00097, complete in this genome)]
(1) Geranylgeranyl diphosphate <=> Prephytoene diphosphate. 2 Geranylgeranyl diphosphate <=> Diphosphate + Prephytoene diphosphate (R02065, EC 2.5.1.32). Catalysed by 15-cis-phytoene synthase: G5S37_05660.
(2) Prephytoene diphosphate <=> 15-cis-Phytoene. Prephytoene diphosphate <=> Diphosphate + 15-cis-Phytoene (R04218, EC 2.5.1.32). Catalysed by 15-cis-phytoene synthase: G5S37_05660.
(3) 15-cis-Phytoene <=> 15,9'-dicis-Phytofluene. Reaction R09653. No gene is listed for this step.
(4) 15,9'-dicis-Phytofluene <=> 9,15,9'-tricis-zeta-Carotene. Reaction R09654. No gene is listed for this step.
(5) 9,15,9'-tricis-zeta-Carotene <=> 9,9'-dicis-zeta-Carotene. Reaction R09655. No gene is listed for this step.
(6) 9,9'-dicis-zeta-Carotene <=> 7,9,9'-tricis-Neurosporene. Reaction R09656. No gene is listed for this step.
(7) 7,9,9'-tricis-Neurosporene <=> 7,9,7',9'-tetracis-Lycopene. Reaction R09658. No gene is listed for this step.
(8) 7,9,7',9'-tetracis-Lycopene <=> Lycopene. Reaction R07512. No gene is listed for this step.
(9) From the product of step 2: 15-cis-Phytoene <=> all-trans-Phytofluene. 15-cis-Phytoene + Acceptor <=> all-trans-Phytofluene + Reduced acceptor (R09692, EC 1.3.99.28, 1.3.99.29, 1.3.99.31). Catalysed by phytoene desaturase: crtI (G5S37_15640).
(10) all-trans-Phytofluene <=> all-trans-zeta-Carotene. all-trans-Phytofluene + Acceptor <=> all-trans-zeta-Carotene + Reduced acceptor (R04787, EC 1.3.99.28, 1.3.99.29, 1.3.99.31). Catalysed by phytoene desaturase: crtI.
(11) all-trans-zeta-Carotene <=> all-trans-Neurosporene. all-trans-zeta-Carotene + Reduced acceptor + Oxygen <=> all-trans-Neurosporene + 2 H2O + Acceptor (R04798, EC 1.3.99.26, 1.3.99.28, 1.3.99.31). Catalysed by phytoene desaturase: crtI.
(12) all-trans-Neurosporene <=> Lycopene. all-trans-Neurosporene + Reduced acceptor + Oxygen <=> Lycopene + Acceptor + 2 H2O (R04800, EC 1.3.99.26, 1.3.99.31). Catalysed by phytoene desaturase: crtI.

[Ornithine-ammonia cycle (module M00978, complete in this genome)]
(1) Ammonia <=> L-Glutamine. ATP + L-Glutamate + Ammonia <=> ADP + Orthophosphate + L-Glutamine (R00253, EC 6.3.1.2). Catalysed by glutamine synthetase: G5S37_17455.
(2) L-Glutamine <=> Carbamoyl phosphate. 2 ATP + L-Glutamine + HCO3- + H2O <=> 2 ADP + Orthophosphate + L-Glutamate + Carbamoyl phosphate (R00575, EC 6.3.5.5). Catalysed by carbamoyl-phosphate synthase large subunit: carB (G5S37_32005); carbamoyl-phosphate synthase small subunit: carA (G5S37_28160).
(3) Carbamoyl phosphate <=> L-Citrulline. Carbamoyl phosphate + L-Ornithine <=> Orthophosphate + L-Citrulline (R01398, EC 2.1.3.3). Catalysed by ornithine carbamoyltransferase: argF (G5S37_02400).
(4) L-Citrulline <=> N-(L-Arginino)succinate. ATP + L-Citrulline + L-Aspartate <=> AMP + Diphosphate + N-(L-Arginino)succinate (R01954, EC 6.3.4.5). Catalysed by argininosuccinate synthase: G5S37_26745.
(5) N-(L-Arginino)succinate <=> L-Arginine. N-(L-Arginino)succinate <=> Fumarate + L-Arginine (R01086, EC 4.3.2.1). Catalysed by argininosuccinate lyase: argH (G5S37_04730).
(6) L-Arginine <=> CO2 + Ammonia. L-Arginine + 2 H2O <=> L-Ornithine + CO2 + 2 Ammonia (R13308, EC 3.5.3.27). Catalysed by arginine dihydrolase: G5S37_22875.

[Leucine biosynthesis, 2-oxoisovalerate => 2-oxoisocaproate (module M00432, complete in this genome)]
(1) 3-Methyl-2-oxobutanoic acid + Acetyl-CoA <=> alpha-Isopropylmalate. alpha-Isopropylmalate + CoA <=> Acetyl-CoA + 3-Methyl-2-oxobutanoic acid + H2O (R01213, EC 2.3.3.13). Catalysed by 2-isopropylmalate synthase: G5S37_08515, leuA (G5S37_13375).
(2) alpha-Isopropylmalate <=> (2R,3S)-3-Isopropylmalate. alpha-Isopropylmalate <=> 2-Isopropylmaleate + H2O (R03968, EC 4.2.1.33). Catalysed by 3-isopropylmalate/(R)-2-methylmalate dehydratase large subunit: leuC (G5S37_29935); 3-isopropylmalate/(R)-2-methylmalate dehydratase small subunit: leuD (G5S37_31865). Then: (2R,3S)-3-Isopropylmalate <=> 2-Isopropylmaleate + H2O (R04001, EC 4.2.1.33). Catalysed by 3-isopropylmalate/(R)-2-methylmalate dehydratase large subunit: leuC; 3-isopropylmalate/(R)-2-methylmalate dehydratase small subunit: leuD.
(3) (2R,3S)-3-Isopropylmalate => 4-Methyl-2-oxopentanoate. (2R,3S)-3-Isopropylmalate + NAD+ <=> (2S)-2-Isopropyl-3-oxosuccinate + NADH + H+ (R04426, EC 1.1.1.85). Catalysed by 3-isopropylmalate dehydrogenase: leuB (G5S37_09740). Then: 4-Methyl-2-oxopentanoate + CO2 <=> (2S)-2-Isopropyl-3-oxosuccinate (R01652). Non-enzymatic.

[dTDP-L-Rha biosynthesis, Glc-1P => dTDP-L-Rha (module M00793, complete in this genome)]
(1) D-Glucose 1-phosphate <=> dTDP-glucose. dTTP + D-Glucose 1-phosphate <=> Diphosphate + dTDP-glucose (R02328, EC 2.7.7.24). Catalysed by glucose-1-phosphate thymidylyltransferase: rfbA (G5S37_30180).
(2) dTDP-glucose <=> dTDP-4-oxo-6-deoxy-D-glucose. dTDP-glucose <=> dTDP-4-oxo-6-deoxy-D-glucose + H2O (R06513, EC 4.2.1.46). Catalysed by dTDP-glucose 4,6-dehydratase: G5S37_24270, rfbB (G5S37_30605).
(3) dTDP-4-oxo-6-deoxy-D-glucose <=> dTDP-4-dehydro-beta-L-rhamnose (R06514, EC 5.1.3.13). Catalysed by dTDP-4-dehydrorhamnose 3,5-epimerase: rfbC (G5S37_19895), G5S37_25070, G5S37_26730, G5S37_29775.
(4) dTDP-4-dehydro-beta-L-rhamnose <=> dTDP-L-rhamnose. dTDP-L-rhamnose + NADP+ <=> dTDP-4-dehydro-beta-L-rhamnose + NADPH + H+ (R02777, EC 1.1.1.133). Catalysed by dTDP-4-dehydrorhamnose reductase: rfbD (G5S37_08765), G5S37_11405.

[Cysteine biosynthesis, serine => cysteine (module M00021, complete in this genome)]
(1) L-Serine <=> O-Acetyl-L-serine. L-Serine + Acetyl-CoA <=> O-Acetyl-L-serine + CoA (R00586, EC 2.3.1.30). Catalysed by serine O-acetyltransferase: G5S37_21505, G5S37_26670.
(2) O-Acetyl-L-serine + Hydrogen sulfide <=> L-Cysteine. O-Acetyl-L-serine + Hydrogen sulfide <=> L-Cysteine + Acetate (R00897, EC 2.5.1.47). Catalysed by cysteine synthase: cysK (G5S37_04985), G5S37_21500, cysK (G5S37_23600).

[Histidine biosynthesis, PRPP => histidine (module M00026, partly present)]
(1) 5-Phospho-alpha-D-ribose 1-diphosphate <=> 1-(5-Phospho-D-ribosyl)-ATP. 1-(5-Phospho-D-ribosyl)-ATP + Diphosphate <=> ATP + 5-Phospho-alpha-D-ribose 1-diphosphate (R01071, EC 2.4.2.17). Catalysed by ATP phosphoribosyltransferase: G5S37_31725.
(2) 1-(5-Phospho-D-ribosyl)-ATP <=> Phosphoribosyl-AMP. Reaction R04035. No gene is listed for this step.
(3) Phosphoribosyl-AMP <=> 5-(5-Phospho-D-ribosylaminoformimino)-1-(5-phosphoribosyl)-imidazole-4-carboxamide. Phosphoribosyl-AMP + H2O <=> 5-(5-Phospho-D-ribosylaminoformimino)-1-(5-phosphoribosyl)-imidazole-4-carboxamide (R04037, EC 3.5.4.19). Catalysed by phosphoribosyl-AMP cyclohydrolase: hisI (G5S37_18215).
(4) 5-(5-Phospho-D-ribosylaminoformimino)-1-(5-phosphoribosyl)-imidazole-4-carboxamide <=> N-(5'-Phospho-D-1'-ribulosylformimino)-5-amino-1-(5''-phospho-D-ribosyl)-4-imidazolecarboxamide (R04640, EC 5.3.1.16). Catalysed by phosphoribosylformimino-5-aminoimidazole carboxamide ribotide isomerase: hisA (G5S37_06550).
(5) N-(5'-Phospho-D-1'-ribulosylformimino)-5-amino-1-(5''-phospho-D-ribosyl)-4-imidazolecarboxamide <=> D-erythro-1-(Imidazol-4-yl)glycerol 3-phosphate. N-(5'-Phospho-D-1'-ribulosylformimino)-5-amino-1-(5''-phospho-D-ribosyl)-4-imidazolecarboxamide + L-Glutamine <=> D-erythro-1-(Imidazol-4-yl)glycerol 3-phosphate + 1-(5'-Phosphoribosyl)-5-amino-4-imidazolecarboxamide + L-Glutamate (R04558, EC 4.3.2.10). Catalysed by imidazole glycerol-phosphate synthase subunit HisF: hisF (G5S37_28480); imidazole glycerol-phosphate synthase subunit HisH: hisH (G5S37_07480).
(6) D-erythro-1-(Imidazol-4-yl)glycerol 3-phosphate <=> 3-(Imidazol-4-yl)-2-oxopropyl phosphate. D-erythro-1-(Imidazol-4-yl)glycerol 3-phosphate <=> 3-(Imidazol-4-yl)-2-oxopropyl phosphate + H2O (R03457, EC 4.2.1.19). Catalysed by imidazoleglycerol-phosphate dehydratase: hisB (G5S37_07475).
(7) 3-(Imidazol-4-yl)-2-oxopropyl phosphate <=> L-Histidinol phosphate. L-Histidinol phosphate + 2-Oxoglutarate <=> 3-(Imidazol-4-yl)-2-oxopropyl phosphate + L-Glutamate (R03243, EC 2.6.1.9). Catalysed by histidinol-phosphate aminotransferase: G5S37_13970.
(8) L-Histidinol phosphate <=> L-Histidinol. L-Histidinol phosphate + H2O <=> L-Histidinol + Orthophosphate (R03013, EC 3.1.3.15). Catalysed by histidinol-phosphatase (PHP family): G5S37_19305, G5S37_31840.
(9) L-Histidinol <=> L-Histidinal. L-Histidinol + NAD+ <=> L-Histidinal + NADH + H+ (R03012, EC 1.1.1.23). Catalysed by histidinol dehydrogenase: hisD (G5S37_13995).
(10) L-Histidinal <=> L-Histidine. L-Histidinal + H2O + NAD+ <=> L-Histidine + NADH + H+ (R01163, EC 1.1.1.23). Catalysed by histidinol dehydrogenase: hisD.

[Riboflavin biosynthesis, plants and bacteria, GTP => riboflavin/FMN/FAD (module M00125, partly present)]
(1) GTP <=> 2,5-Diamino-6-(5-phospho-D-ribosylamino)pyrimidin-4(3H)-one. GTP + 4 H2O <=> Formate + 2,5-Diamino-6-(5-phospho-D-ribosylamino)pyrimidin-4(3H)-one + 2 Orthophosphate (R00425, EC 3.5.4.25). Catalysed by 3,4-dihydroxy 2-butanone 4-phosphate synthase / GTP cyclohydrolase II: G5S37_14440.
(2) 2,5-Diamino-6-(5-phospho-D-ribosylamino)pyrimidin-4(3H)-one <=> 5-Amino-6-(5'-phosphoribosylamino)uracil. 2,5-Diamino-6-(5-phospho-D-ribosylamino)pyrimidin-4(3H)-one + H2O <=> 5-Amino-6-(5'-phosphoribosylamino)uracil + Ammonia (R03459, EC 3.5.4.26). Catalysed by diaminohydroxyphosphoribosylaminopyrimidine deaminase / 5-amino-6-(5-phosphoribosylamino)uracil reductase: ribD (G5S37_28065).
(3) 5-Amino-6-(5'-phosphoribosylamino)uracil <=> 5-Amino-6-(5'-phospho-D-ribitylamino)uracil. 5-Amino-6-(5'-phospho-D-ribitylamino)uracil + NADP+ <=> 5-Amino-6-(5'-phosphoribosylamino)uracil + NADPH + H+ (R03458, EC 1.1.1.193). Catalysed by diaminohydroxyphosphoribosylaminopyrimidine deaminase / 5-amino-6-(5-phosphoribosylamino)uracil reductase: ribD.
(4) 5-Amino-6-(5'-phospho-D-ribitylamino)uracil <=> 5-Amino-6-(1-D-ribitylamino)uracil. Reaction R07280. No gene is listed for this step.
(5) New starting compound: D-Ribulose 5-phosphate <=> L-3,4-Dihydroxybutan-2-one 4-phosphate. D-Ribulose 5-phosphate <=> L-3,4-Dihydroxybutan-2-one 4-phosphate + Formate (R07281, EC 4.1.99.12). Catalysed by 3,4-dihydroxy 2-butanone 4-phosphate synthase / GTP cyclohydrolase II: G5S37_14440.
(6) 5-Amino-6-(1-D-ribitylamino)uracil + L-3,4-Dihydroxybutan-2-one 4-phosphate <=> 6,7-Dimethyl-8-(D-ribityl)lumazine. 5-Amino-6-(1-D-ribitylamino)uracil + L-3,4-Dihydroxybutan-2-one 4-phosphate <=> 6,7-Dimethyl-8-(D-ribityl)lumazine + 2 H2O + Orthophosphate (R04457, EC 2.5.1.78). Catalysed by 6,7-dimethyl-8-ribityllumazine synthase: ribH (G5S37_14445).
(7) 6,7-Dimethyl-8-(D-ribityl)lumazine <=> Riboflavin. 2 6,7-Dimethyl-8-(D-ribityl)lumazine <=> Riboflavin + 5-Amino-6-(1-D-ribitylamino)uracil (R00066, EC 2.5.1.9). Catalysed by riboflavin synthase: G5S37_30020.
(8) Riboflavin <=> FMN. ATP + Riboflavin <=> ADP + FMN (R00549, EC 2.7.1.26). Catalysed by riboflavin kinase / FMN adenylyltransferase: G5S37_16485.
(9) FMN <=> FAD. ATP + FMN <=> Diphosphate + FAD (R00161, EC 2.7.7.2). Catalysed by riboflavin kinase / FMN adenylyltransferase: G5S37_16485.

[C5 isoprenoid biosynthesis, non-mevalonate pathway (module M00096, partly present)]
(1) D-Glyceraldehyde 3-phosphate + Pyruvate <=> 1-Deoxy-D-xylulose 5-phosphate. Pyruvate + D-Glyceraldehyde 3-phosphate <=> 1-Deoxy-D-xylulose 5-phosphate + CO2 (R05636, EC 2.2.1.7). Catalysed by 1-deoxy-D-xylulose-5-phosphate synthase: dxs (G5S37_00795).
(2) 1-Deoxy-D-xylulose 5-phosphate <=> 2-C-Methyl-D-erythritol 4-phosphate. 2-C-Methyl-D-erythritol 4-phosphate + NADP+ <=> 1-Deoxy-D-xylulose 5-phosphate + NADPH + H+ (R05688, EC 1.1.1.267). Catalysed by 1-deoxy-D-xylulose-5-phosphate reductoisomerase: G5S37_24050.
(3) 2-C-Methyl-D-erythritol 4-phosphate <=> 4-(Cytidine 5'-diphospho)-2-C-methyl-D-erythritol. 2-C-Methyl-D-erythritol 4-phosphate + CTP <=> 4-(Cytidine 5'-diphospho)-2-C-methyl-D-erythritol + Diphosphate (R05633, EC 2.7.7.60). Catalysed by 2-C-methyl-D-erythritol 4-phosphate cytidylyltransferase: ispD (G5S37_27540).
(4) 4-(Cytidine 5'-diphospho)-2-C-methyl-D-erythritol <=> 2-Phospho-4-(cytidine 5'-diphospho)-2-C-methyl-D-erythritol. 4-(Cytidine 5'-diphospho)-2-C-methyl-D-erythritol + ATP <=> 2-Phospho-4-(cytidine 5'-diphospho)-2-C-methyl-D-erythritol + ADP (R05634, EC 2.7.1.148). Catalysed by 4-diphosphocytidyl-2-C-methyl-D-erythritol kinase: ispE (G5S37_17275).
(5) 2-Phospho-4-(cytidine 5'-diphospho)-2-C-methyl-D-erythritol <=> 2-C-Methyl-D-erythritol 2,4-cyclodiphosphate. 2-Phospho-4-(cytidine 5'-diphospho)-2-C-methyl-D-erythritol <=> 2-C-Methyl-D-erythritol 2,4-cyclodiphosphate + CMP (R05637, EC 4.6.1.12). Catalysed by 2-C-methyl-D-erythritol 2,4-cyclodiphosphate synthase: G5S37_07510.
(6) 2-C-Methyl-D-erythritol 2,4-cyclodiphosphate <=> 1-Hydroxy-2-methyl-2-butenyl 4-diphosphate. 2-C-Methyl-D-erythritol 2,4-cyclodiphosphate + 2 Reduced ferredoxin <=> 1-Hydroxy-2-methyl-2-butenyl 4-diphosphate + H2O + 2 Oxidized ferredoxin (R08689, EC 1.17.7.1). Catalysed by (E)-4-hydroxy-3-methylbut-2-enyl-diphosphate synthase: ispG (G5S37_30260). Alternatively: 1-Hydroxy-2-methyl-2-butenyl 4-diphosphate + H2O + Oxidized flavodoxin <=> 2-C-Methyl-D-erythritol 2,4-cyclodiphosphate + Reduced flavodoxin (R10859, EC 1.17.7.3). Catalysed by (E)-4-hydroxy-3-methylbut-2-enyl-diphosphate synthase: ispG.
(7) 1-Hydroxy-2-methyl-2-butenyl 4-diphosphate <=> Isopentenyl diphosphate. 1-Hydroxy-2-methyl-2-butenyl 4-diphosphate + 2 Reduced ferredoxin + 2 H+ <=> Isopentenyl diphosphate + 2 Oxidized ferredoxin + H2O (R05884, EC 1.17.7.4). Catalysed by 4-hydroxy-3-methylbut-2-en-1-yl diphosphate reductase: ispH (G5S37_22805), G5S37_26090.
(8) Isopentenyl diphosphate <=> Dimethylallyl diphosphate. Reaction R01123. No gene is listed for this step.

[Tryptophan biosynthesis, chorismate => tryptophan (module M00023, partly present)]
(1) Chorismate <=> Anthranilate. Chorismate + Ammonia <=> Anthranilate + Pyruvate + H2O (R00985, EC 4.1.3.27). Catalysed by anthranilate synthase component I: trpE (G5S37_25795). Alternatively: Chorismate + L-Glutamine <=> Anthranilate + Pyruvate + L-Glutamate (R00986, EC 4.1.3.27). Catalysed by anthranilate synthase component I: trpE.
(2) Anthranilate <=> N-(5-Phospho-D-ribosyl)anthranilate. N-(5-Phospho-D-ribosyl)anthranilate + Diphosphate <=> Anthranilate + 5-Phospho-alpha-D-ribose 1-diphosphate (R01073, EC 2.4.2.18). Catalysed by anthranilate phosphoribosyltransferase: trpD (G5S37_26360).
(3) N-(5-Phospho-D-ribosyl)anthranilate <=> 1-(2-Carboxyphenylamino)-1-deoxy-D-ribulose 5-phosphate (R03509, EC 5.3.1.24). Catalysed by phosphoribosylanthranilate isomerase: G5S37_21260.
(4) 1-(2-Carboxyphenylamino)-1-deoxy-D-ribulose 5-phosphate <=> Indoleglycerol phosphate. 1-(2-Carboxyphenylamino)-1-deoxy-D-ribulose 5-phosphate <=> Indoleglycerol phosphate + CO2 + H2O (R03508, EC 4.1.1.48). Catalysed by indole-3-glycerol phosphate synthase: trpC (G5S37_17140).
(5) Indoleglycerol phosphate <=> L-Tryptophan. L-Serine + Indoleglycerol phosphate <=> L-Tryptophan + D-Glyceraldehyde 3-phosphate + H2O (R02722, EC 4.2.1.20). Catalysed by tryptophan synthase alpha chain: G5S37_18730; tryptophan synthase beta chain: trpB (G5S37_00910).

[Menaquinone biosynthesis, chorismate (+ polyprenyl-PP) => menaquinol (module M00116, partly present)]
(1) Chorismate <=> Isochorismate (R01717, EC 5.4.4.2). Catalysed by menaquinone-specific isochorismate synthase: G5S37_23825.
(2) Isochorismate <=> 2-Succinyl-5-enolpyruvyl-6-hydroxy-3-cyclohexene-1-carboxylate. Isochorismate + 2-Oxoglutarate <=> 2-Succinyl-5-enolpyruvyl-6-hydroxy-3-cyclohexene-1-carboxylate + CO2 (R08165, EC 2.2.1.9). Catalysed by 2-succinyl-5-enolpyruvyl-6-hydroxy-3-cyclohexene-1-carboxylate synthase: menD (G5S37_23820).
(3) 2-Succinyl-5-enolpyruvyl-6-hydroxy-3-cyclohexene-1-carboxylate <=> (1R,6R)-6-Hydroxy-2-succinylcyclohexa-2,4-diene-1-carboxylate. Reaction R08166. No gene is listed for this step.
(4) (1R,6R)-6-Hydroxy-2-succinylcyclohexa-2,4-diene-1-carboxylate <=> 2-Succinylbenzoate. Reaction R04031. No gene is listed for this step.
(5) 2-Succinylbenzoate <=> 2-Succinylbenzoyl-CoA. ATP + 2-Succinylbenzoate + CoA <=> AMP + Diphosphate + 2-Succinylbenzoyl-CoA (R04030, EC 6.2.1.26). Catalysed by o-succinylbenzoate---CoA ligase: G5S37_19795.
(6) 2-Succinylbenzoyl-CoA <=> 1,4-Dihydroxy-2-naphthoyl-CoA. 2-Succinylbenzoyl-CoA <=> 1,4-Dihydroxy-2-naphthoyl-CoA + H2O (R07263, EC 4.1.3.36). Catalysed by naphthoate synthase: menB (G5S37_19775).
(7) 1,4-Dihydroxy-2-naphthoyl-CoA <=> 1,4-Dihydroxy-2-naphthoate. Reaction R07262. No gene is listed for this step.
(8) 1,4-Dihydroxy-2-naphthoate + all-trans-Polyprenyl diphosphate <=> Demethylmenaquinol. all-trans-Polyprenyl diphosphate + 1,4-Dihydroxy-2-naphthoate <=> Demethylmenaquinol + Diphosphate + CO2 (R10757, EC 2.5.1.74). Catalysed by 1,4-dihydroxy-2-naphthoate polyprenyltransferase: menA (G5S37_10015).
(9) Demethylmenaquinol <=> Menaquinol. Demethylmenaquinol + S-Adenosyl-L-methionine <=> Menaquinol + S-Adenosyl-L-homocysteine (R09736, EC 2.1.1.163). Catalysed by demethylmenaquinone methyltransferase / 2-methoxy-6-polyprenyl-1,4-benzoquinol methylase: G5S37_06035.

[Siroheme biosynthesis, glutamyl-tRNA => siroheme (module M00846, partly present)]
(1) L-Glutamyl-tRNA(Glu) <=> (S)-4-Amino-5-oxopentanoate. L-Glutamyl-tRNA(Glu) + NADPH + H+ <=> (S)-4-Amino-5-oxopentanoate + tRNA(Glu) + NADP+ (R04109, EC 1.2.1.70). Catalysed by glutamyl-tRNA reductase: G5S37_24760.
(2) (S)-4-Amino-5-oxopentanoate <=> 5-Aminolevulinate. 5-Aminolevulinate <=> (S)-4-Amino-5-oxopentanoate (R02272, EC 5.4.3.8). Catalysed by glutamate-1-semialdehyde 2,1-aminomutase: hemL (G5S37_01540), G5S37_01610.
(3) 5-Aminolevulinate <=> Porphobilinogen. 2 5-Aminolevulinate <=> Porphobilinogen + 2 H2O (R00036, EC 4.2.1.24). Catalysed by porphobilinogen synthase: hemB (G5S37_19435).
(4) Porphobilinogen <=> Hydroxymethylbilane. 4 Porphobilinogen + H2O <=> Hydroxymethylbilane + 4 Ammonia (R00084, EC 2.5.1.61). Catalysed by hydroxymethylbilane synthase: hemC (G5S37_24765).
(5) Hydroxymethylbilane <=> Uroporphyrinogen III. Hydroxymethylbilane <=> Uroporphyrinogen III + H2O (R03165, EC 4.2.1.75). Catalysed by uroporphyrinogen III methyltransferase / synthase: cobA (G5S37_24775).
(6) Uroporphyrinogen III <=> Precorrin 2. 2 S-Adenosyl-L-methionine + Uroporphyrinogen III <=> 2 S-Adenosyl-L-homocysteine + Precorrin 2 (R03194, EC 2.1.1.107). Catalysed by uroporphyrinogen III methyltransferase / synthase: cobA.
(7) Precorrin 2 <=> Sirohydrochlorin. Reaction R03947. No gene is listed for this step.
(8) Sirohydrochlorin <=> Siroheme. Reaction R02864. No gene is listed for this step.

[Shikimate pathway, phosphoenolpyruvate + erythrose-4P => chorismate (module M00022, partly present)]
(1) Phosphoenolpyruvate + D-Erythrose 4-phosphate <=> 2-Dehydro-3-deoxy-D-arabino-heptonate 7-phosphate. Phosphoenolpyruvate + D-Erythrose 4-phosphate + H2O <=> 2-Dehydro-3-deoxy-D-arabino-heptonate 7-phosphate + Orthophosphate (R01826, EC 2.5.1.54). Catalysed by 3-deoxy-7-phosphoheptulonate synthase: G5S37_02870, G5S37_25660.
(2) 2-Dehydro-3-deoxy-D-arabino-heptonate 7-phosphate <=> 3-Dehydroquinate. 2-Dehydro-3-deoxy-D-arabino-heptonate 7-phosphate <=> 3-Dehydroquinate + Orthophosphate (R03083, EC 4.2.3.4). Catalysed by 3-dehydroquinate synthase: aroB (G5S37_08135), G5S37_22510.
(3) 3-Dehydroquinate <=> 3-Dehydroshikimate. 3-Dehydroquinate <=> 3-Dehydroshikimate + H2O (R03084, EC 4.2.1.10). Catalysed by 3-dehydroquinate dehydratase I: G5S37_24275.
(4) 3-Dehydroshikimate <=> Shikimate. Reaction R02413. No gene is listed for this step.
